Path2Models BMID000000140934: Butirosin and neomycin biosynthesis
Organism: Robiginitalea biformata (strain ATCC BAA-864 / HTCC2501 / KCTC 12146)
1 reaction and 1 gene.
The model assigns no subsystems; reactions are grouped by the KEGG pathway of their KEGG reaction, so a group may be only a fragment of its pathway. Arrows are two-way because the pipeline did not curate directions.

1. FMNH2:NADP+ oxidoreductase, EC 1.5.1.-, 1.5.1.29, 1.5.1.38, 1.5.1.39
   2 H(+) + flavin mononucleotide + NADPH <=> FMNH2 + NADP(+)  (intracellular)
   Genes: MetaCyc_GH7G_1773_MONOMER
   KEGG R05706